iMS837_ALA_acetate (SBGlab/GEM-Synechococcus-elongatus-PCC-7942-iMS837): Cofactor biosynthesis: Vitamin B12
Organism: Synechococcus elongatus PCC 7942 = FACHB-805
4 reactions and 5 genes.
The model file names no subsystems; reactions are grouped by the subsystem or pathway that their identifiers have in BiGG, VMH, KEGG or MetaCyc, so a group may be only a fragment of its pathway.

reaction | equation | compartment | EC | gene rule | PMID
Precorrin-3B synthase | Oxygen + NADH + H+ + Precorrin 3A → H2O + Precorrin 3B + NAD+ | cytosol | - | Synpcc7942_1851 | -
Precorrin-8X methylmutase | H+ + Precorrin 8X ⇌ Hydrogenobyrinate | cytosol | 5.4.99.61 | Synpcc7942_1852 | -
Hydrogenobyrinic acid a,c-diamide synthase | Hydrogenobyrinate + 2 H2O + 2 L-Glutamine + 2 ATP → Hydrogenobyrinate a,c diamide + 2 Orthophosphate + 2 ADP + 2 H+ + 2 L-Glutamate | cytosol | - | Synpcc7942_1855 | -
Siroheme synthsis | Fe2+ + 2 S-Adenosyl-L-methionine + NAD+ + Uroporphyrinogen III → 2 S-Adenosyl-L-homocysteine + NADH + 5 H+ + siroheme | cytosol | - | Synpcc7942_2610 and Synpcc7942_2611 | -